One subsystem of Bacteroides sp. 20_3 (Tharos-ux/miscoto_tp), a genome-scale metabolic model of Parabacteroides sp. 20_3: 15 reactions and 20 genes.

1. carbamoyl-phosphate synthase (glutamine-hydrolysing), EC 6.3.5.5
   Water + 2 ATP + Bicarbonate + L-glutamine -> 2 proton + L-glutamate(1-) + hydrogenphosphate + 2 ADP + Carbamoyl phosphate  (cytosol)
   Genes: 469591.4.peg.1778 or (469591.4.peg.3207 and 469591.4.peg.3209) or 469591.4.peg.455

2. aspartate carbamoyltransferase, EC 2.1.3.2
   Carbamoyl phosphate + L-aspartate(1-) -> proton + hydrogenphosphate + N-Carbamoyl-L-aspartate  (cytosol)
   Genes: 469591.4.peg.2925

3. dihydroorotase, EC 3.5.2.3
   Water + (S)-dihydroorotate <-> proton + N-Carbamoyl-L-aspartate  (cytosol)
   Genes: 469591.4.peg.2455

4. CTP synthase (glutamine), EC 6.3.4.2
   Water + ATP + L-glutamine + UTP -> 2 proton + L-glutamate(1-) + hydrogenphosphate + ADP + CTP  (cytosol)
   Genes: 469591.4.peg.3595

5. dihydoorotic acid dehydrogenase (quinone8), EC 1.3.5.2
   Ubiquinone-8 + (S)-dihydroorotate -> Ubiquinol-8 + Orotate  (cytosol)
   Genes: 0000000.0.peg.2646 and 0000000.0.peg.2647

6. Orotidine-5'-phosphate pyrophosphate phosphoribosyltransferase, EC 2.4.2.10
   5-Phospho-alpha-D-ribose 1-diphosphate + Orotate -> Diphosphate + Orotidine 5'-phosphate  (cytosol)
   Genes: 469591.4.peg.793

7. orotidine-5'-phosphate decarboxylase, EC 4.1.1.23
   proton + Orotidine 5'-phosphate -> carbon dioxide + UMP  (cytosol)
   Genes: 469591.4.peg.3980

8. dihydroorotic acid (menaquinone-8), EC 1.3.5.2
   Menaquinone 8 + (S)-dihydroorotate -> Menaquinol 8 + Orotate  (cytosol)
   Genes: 469591.4.peg.2646 and 469591.4.peg.2647

9. Fumarate dependent DHORD, EC 1.3.98.1
   Fumarate + (S)-dihydroorotate -> Succinate + Orotate  (cytosol)

10. (S)-Dihydroorotateoxygen oxidoreductase, EC 1.3.3.1
   O2 + (S)-dihydroorotate -> Hydrogen peroxide + Orotate  (cytosol)
   Genes: 0000000.0.peg.2646 and 0000000.0.peg.2647

11. uridine kinase (ATP:Uridine), EC 2.7.1.48
   ATP + Uridine -> proton + ADP + UMP  (cytosol)
   Genes: 0000000.0.peg.143 or 0000000.0.peg.2981

12. uridine kinase (GTP:Uridine), EC 2.7.1.48
   GTP + Uridine -> proton + UMP + GDP  (cytosol)
   Genes: 0000000.0.peg.143 or 0000000.0.peg.2981

13. Uridine kinase (ITP:Uridine), EC 3.2.1.18
   Uridine + ITP(3-) -> proton + UMP + IDP(3-)  (cytosol)
   Genes: 0000000.0.peg.143 or 0000000.0.peg.2981

14. uridine kinase (dTTP:Uridine), EC 2.7.1.48
   dTTP + Uridine -> proton + UMP + dTDP  (cytosol)

15. yUMP synthetase, EC 4.2.1.70
   alpha-D-Ribose 5-phosphate + uracil <-> Water + Pseudouridine 5-phosphate  (cytosol)
   Genes: (0000000.0.peg.1882 and 0000000.0.peg.4522) or (0000000.0.peg.3502 and 0000000.0.peg.4333 and 0000000.0.peg.886)

Subsystem: Pyrimidine synthesis